Pentose phosphate pathway in Escherichia coli PA47
Subsystem of AGORA2 Escherichia coli PA47, a genome-scale metabolic model of Escherichia coli PA47, version 2.01. It holds 25 reactions and 20 genes.

reaction | equation | compartment | EC | gene rule | PMID
5DGLCNR: 5-dehydro-D-gluconate reductase | 5-Dehydro-D-gluconate + H+ + NADPH ⇌ D-gluconate + NADP+ | cytosol | 1.1.1.69 | - | -
GNK: gluconokinase | ATP + D-gluconate → 6-Phospho-D-gluconate + ADP + H+ | cytosol | 2.7.1.12 | BC45_RS05155 | -
EDD: 6-phosphogluconate dehydratase | 6-Phospho-D-gluconate → 2-Dehydro-3-deoxy-D-gluconate 6-phosphate + H2O | cytosol | 4.2.1.12 | 1005512.3.2401_2.peg | -
EDA: 2-dehydro-3-deoxy-phosphogluconate aldolase | 2-Dehydro-3-deoxy-D-gluconate 6-phosphate → Glyceraldehyde 3-phosphate + Pyruvate | cytosol | 4.1.2.14 | - | -
DRPAr: 2-Deoxy-D-ribose-5-phosphate acetaldehyde-lyase | 2-deoxy-D-ribose 5-phosphate(2-) ⇌ Acetaldehyde + Glyceraldehyde 3-phosphate | cytosol | 4.1.2.4 | BC45_RS00210 | -
TALA: Transaldolase | Glyceraldehyde 3-phosphate + Sedoheptulose 7-phosphate ⇌ D-Erythrose 4-phosphate + D-Fructose 6-phosphate | cytosol | 2.2.1.2 | 1005512.3.3202_41.peg or 1005512.3.5220_41.peg | -
FBA3: Sedoheptulose 1,7-bisphosphate D-glyceraldehyde-3-phosphate-lyase | Sedoheptulose 1,7-bisphosphate ⇌ Dihydroxyacetone phosphate + D-Erythrose 4-phosphate | cytosol | 4.1.2.13 | (BC45_RS30640 or BC45_RS01680) or BC45_RS11290 | -
TKT2: Transketolase | D-Erythrose 4-phosphate + D-xylulose 5-phosphate(2-) ⇌ D-Fructose 6-phosphate + Glyceraldehyde 3-phosphate | cytosol | 2.2.1.1 | 1005512.3.3203_42.peg or 1005512.3.4883_42.peg | -
TKT1: Transketolase | alpha-D-Ribose 5-phosphate + D-xylulose 5-phosphate(2-) ⇌ Glyceraldehyde 3-phosphate + Sedoheptulose 7-phosphate | cytosol | 2.2.1.1 | 1005512.3.3203_42.peg or 1005512.3.4883_42.peg | -
PFK_3: ATPSedoheptulose 7-phosphate 1-phosphotransferase | ATP + Sedoheptulose 7-phosphate → ADP + H+ + Sedoheptulose 1,7-bisphosphate | cytosol | 2.7.1.11 | BC45_RS02625 | -
GND: Phosphogluconate Dehydrogenase | 6-Phospho-D-gluconate + NADP+ → CO2 + NADPH + D-ribulose 5-phosphate(2-) | cytosol | 1.1.1.351, 1.1.1.44 | 1005512.3.2680_18.peg | -
RPE: Ribulose 5-Phosphate 3-Epimerase | D-ribulose 5-phosphate(2-) ⇌ D-xylulose 5-phosphate(2-) | cytosol | 5.1.3.1 | BC45_RS05445 | -
RPI: Ribose-5-Phosphate Isomerase | alpha-D-Ribose 5-phosphate ⇌ D-ribulose 5-phosphate(2-) | cytosol | 5.3.1.6 | - | -
DRBK: Deoxyribokinase | ATP + 2-deoxy-D-ribose → 2-deoxy-D-ribose 5-phosphate(2-) + ADP + H+ | cytosol | 2.7.1.15 | BC45_RS03630 | -
r0570: 2-Deoxy-D-Ribose 1-Phosphate 1, 5-Phosphomutase Ec:5.4.2.7 | 2-Deoxy-D-ribose 1-phosphate ⇌ 2-deoxy-D-ribose 5-phosphate(2-) | cytosol | 5.4.2.7 | BC45_RS00200 | -
G6PDH2: glucose 6-phosphate dehydrogenase | D-Glucose 6-phosphate + NADP+ → 6-phospho-D-glucono-1,5-lactone + H+ + NADPH | cytosol | - | BC45_RS13045 | -
PGL: 6-Phosphogluconolactonase | 6-phospho-D-glucono-1,5-lactone + H2O → 6-Phospho-D-gluconate + H+ | cytosol | 3.1.1.31 | 1005512.3.1011_32.peg | -
GLCDepp: Glucose dehydrogenase (ubiquinone-8 as acceptor), periplasmatic | D-glucose [periplasm] + H2O [periplasm] + Ubiquinone-8 [cytosol] → D-gluconate [periplasm] + H+ [periplasm] + Ubiquinol-8 [cytosol] | several | - | - | -
IDOND: L-idonate 5-dehydrogenase | 5-Dehydro-D-gluconate + H+ + NADH ⇌ L-Idonate + NAD+ | cytosol | 1.1.1.264 | - | -
PPM: Phosphopentomutase | alpha-D-Ribose 1-phosphate ⇌ alpha-D-Ribose 5-phosphate | cytosol | 5.4.2.-, 5.4.2.2, 5.4.2.7 | BC45_RS00200 | -
PRPPS: Phosphoribosylpyrophosphate Synthetase | ATP + alpha-D-Ribose 5-phosphate ⇌ AMP + H+ + 5-Phospho-alpha-D-ribose 1-diphosphate | cytosol | 2.7.6.1 | BC45_RS16150 | -
RBK: Ribokinase | ATP + D-ribose → ADP + H+ + alpha-D-Ribose 5-phosphate | cytosol | 2.7.1.15 | BC45_RS03630 | -
RBK_D: D-Ribulokinase | ATP + D-ribulose → ADP + H+ + D-ribulose 5-phosphate(2-) | cytosol | 2.7.1.47 | BC45_RS22830 | -
RBK_L1: L-ribulokinase (L-ribulose) | ATP + L-Ribulose → ADP + H+ + L-Ribulose 5-phosphate | cytosol | 2.7.1.16 | BC45_RS22830 | -
XYLK: Xylulokinase | ATP + D-xylulose → ADP + H+ + D-xylulose 5-phosphate(2-) | cytosol | 2.7.1.17 | BC45_RS23565 | -